Purine metabolism in Streptococcus oralis (strain Uo5)
Subsystem of Path2Models BMID000000140994, a genome-scale metabolic model of Streptococcus oralis (strain Uo5). It holds 79 reactions and 91 genes.
The model assigns no subsystems; reactions are grouped by the KEGG pathway of their KEGG reaction, so a group may be only a fragment of its pathway. Arrows are two-way because the pipeline did not curate directions.

reaction | equation | compartment | EC | gene rule | PMID
MNXR4545_i: ATP:pyruvate 2-O-phosphotransferase | pyruvate + ATP ⇌ H(+) + ADP + phosphoenolpyruvate | intracellular | 2.7.1.40 | SOR_1148 or SOR_1711 or MetaCyc_GH8G_1148_MONOMER | -
MNXR59149_i: GTP:pyruvate 2-O-phosphotransferase | H(+) + pyruvate + GTP ⇌ H(+) + GDP(2-) + phosphoenolpyruvate | intracellular | 2.7.1.40 | SOR_1148 or SOR_1711 | -
MNXR55888_i: 2'-Deoxyguanosine 5'-diphosphate:oxidized-thioredoxin 2'-oxidoreductase | thioredoxin + GDP(2-) ⇌ thioredoxin disulfide + H2O + dGDP | intracellular | 1.17.4.1 | SOR_1080 or SOR_1081 or MetaCyc_GH8G_796_MONOMER | -
MNXR55214_i: ATP:dGMP phosphotransferase | dGDP + ADP ⇌ ATP + dGMP(2-) | intracellular | 2.7.4.12, 2.7.4.8 | SOR_1546 | -
MNXR3894_i: 2'-Deoxyguanosine 5'-triphosphate diphosphohydrolase | H2O + dGTP(3-) ⇌ H(+) + diphosphate(3-) + dGMP(2-) | intracellular | 3.5.4.25, 3.6.1.-, 3.6.1.19, 3.6.1.23, 3.6.1.55, 3.6.1.56 | SOR_0347 | -
MNXR55597_i: 5-phosphoribosylamine:diphosphate phospho-alpha-D-ribosyltransferase (glutamate-amidating) | H2O + L-glutamine zwitterion + 5-phosphoribosyl diphosphate ⇌ diphosphate(3-) + 5-phosphonato-D-ribosylaminium(1-) + L-glutamate | intracellular | 2.4.2.14 | SOR_0043 or MetaCyc_GH8G_1949_MONOMER or MetaCyc_GH8G_43_MONOMER | -
MNXR32727_i: Xanthosine-5'-phosphate:L-glutamine amido-ligase (AMP-forming) | H2O + 5'-xanthylate(2-) + ATP + L-glutamine zwitterion ⇌ 2 H(+) + diphosphate(3-) + GMP(3-) + AMP + L-glutamate | intracellular | 6.3.4.1, 6.3.5.2 | SOR_1131 or MetaCyc_GH8G_136_MONOMER or MetaCyc_GH8G_1330_MONOMER or MetaCyc_GH8G_1131_MONOMER | -
MNXR55855_i: 5'-Phosphoribosylformylglycinamide:L-glutamine amido-ligase (ADP-forming) | H2O + ATP + L-glutamine zwitterion + N(2)-formyl-N(1)-(5-phospho-D-ribosyl)glycinamide(2-) ⇌ H(+) + 2-(Formamido)-N1-(5-prime-phosphoribosyl)acetamidine + ADP + L-glutamate + phosphate | intracellular | 6.3.5.3 | SOR_0042 or MetaCyc_GH8G_42_MONOMER | -
MNXR55853_i: 2-(Formamido)-N1-(5-phosphoribosyl)acetamidine cyclo-ligase (ADP-forming) | H(+) + ATP + 2-(Formamido)-N1-(5-prime-phosphoribosyl)acetamidine ⇌ H(+) + 5-amino-1-(5-phosphonato-D-ribosyl)imidazol-3-ium + ADP + phosphate | intracellular | 6.3.3.1 | SOR_0044 or MetaCyc_GH8G_44_MONOMER | -
MNXR590_i: 5-amino-1-(5-phospho-D-ribosyl)imidazole:carbon-dioxide ligase (ADP-forming) | 2 H(+) + 5-carboxylatoamino-1-(5-O-phosphonato-D-ribosyl)imidazole(3-) + ADP + phosphate ⇌ ATP + 5-amino-1-(5-phosphonato-D-ribosyl)imidazol-3-ium + bicarbonate | intracellular | 6.3.4.18 | SOR_0051 or MetaCyc_GH8G_51_MONOMER | -
MNXR592_i: 1-(5-phospho-D-ribosyl)-5-amino-4-imidazolecarboxylate carboxy-lyase | 2 H(+) + 5-amino-1-(5-phosphonato-D-ribosyl)imidazole-4-carboxylate ⇌ CO(2) + 5-amino-1-(5-phosphonato-D-ribosyl)imidazol-3-ium | intracellular | 4.1.1.21 | MetaCyc_GH8G_50_MONOMER or MetaCyc_GH8G_51_MONOMER | -
MNXR56368_i: R04732 | H(+) + CO(2) + 4-aminoimidazole ⇌ H(+) + 5-Amino-4-imidazole carboxylate | intracellular | 4.1.1.- | - | -
MNXR56136_i: R04857 | H(+) + H(+) + H2O + 4-ureido-5-imidazole carboxylate ⇌ CO(2) + NH4(+) + 5-Amino-4-imidazole carboxylate | intracellular | 3.5.3.- | - | -
MNXR2787_i: inosine-5'-phosphate:NADP+ oxidoreductase (aminating) | 2 H(+) + GMP(3-) + NADPH ⇌ IMP(2-) + NH4(+) + NADP(+) | intracellular | 1.6.6.8, 1.7.1.7 | SOR_0878 or MetaCyc_GH8G_878_MONOMER | -
MNXR54990_i: IMP:L-aspartate ligase (GDP-forming) | H(+) + IMP(2-) + L-aspartate(1-) + GTP ⇌ 2 H(+) + GDP(2-) + N(6)-(1,2-dicarboxylatoethyl)-AMP(4-) + phosphate | intracellular | 6.3.4.4 | SOR_0021 or MetaCyc_GH8G_21_MONOMER | -
MNXR514_i: N6-(1,2-dicarboxyethyl)AMP AMP-lyase (fumarate-forming) | AMP + fumarate(2-) ⇌ N(6)-(1,2-dicarboxylatoethyl)-AMP(4-) | intracellular | 4.3.2.2 | SOR_0053 or MetaCyc_GH8G_53_MONOMER | -
MNXR55568_i: ATP:GMP phosphotransferase | H(+) + GMP(3-) + ATP ⇌ GDP(2-) + ADP | intracellular | 2.7.4.8 | SOR_1546 or MetaCyc_GH8G_1546_MONOMER | -
MNXR59154_i: polyribonucleotide:phosphate guanylyltransferase | A 3'-phosphopolynucleotide + phosphate ⇌ GDP(2-) + A 3'-phosphopolynucleotide | intracellular | 2.7.7.8 | SOR_1522 | -
MNXR59152_i: polyribonucleotide:phosphate adenylyltransferase | A 3'-phosphopolynucleotide + phosphate ⇌ A 3'-phosphopolynucleotide + ADP | intracellular | 2.7.7.8 | SOR_1522 | -
MNXR59150_i: ATP:polynucleotide adenylyltransferase | ATP + A 3'-phosphopolynucleotide ⇌ diphosphate(3-) + A 3'-phosphopolynucleotide | intracellular | 2.7.7.19, 2.7.7.48, 2.7.7.6 | SOR_0396 or SOR_1545 or SOR_1712 or SOR_1713 or SOR_1752 | -
MNXR59156_i: GTP:RNA guanylyltransferase (DNA-directed) | A 3'-phosphopolynucleotide + GTP ⇌ diphosphate(3-) + A 3'-phosphopolynucleotide | intracellular | 2.7.7.48, 2.7.7.6 | SOR_0396 or SOR_1545 or SOR_1712 or SOR_1713 or SOR_1752 | -
MNXR14582_i: Deoxyadenosine 5'-triphosphate:DNA deoxynucleotidyltransferase (DNA-directed) | diphosphate(3-) + DNA ⇌ dATP + DNA | intracellular | 2.7.7.7 | SOR_0002 or SOR_0209 or SOR_0780 or SOR_0833 or SOR_1102 or SOR_1150 or SOR_1225 or SOR_1940 | -
MNXR4645_i: 2'-Deoxyadenosine 5'-triphosphate:oxydized-thioredoxin 2'-oxidoreductase | thioredoxin + ATP ⇌ thioredoxin disulfide + H2O + dATP | intracellular | 1.17.4.2 | SOR_1785 | -
MNXR55765_i: ATP:dADP phosphotransferase | ATP + dADP ⇌ dATP + ADP | intracellular | 2.7.4.6 | SOR_1711 or SOR_1148 or MetaCyc_GH8G_1711_MONOMER | -
MNXR59224_i: dATP:pyruvate 2-O-phosphotransferase | pyruvate + dATP ⇌ H(+) + dADP + phosphoenolpyruvate | intracellular | 2.7.1.40 | SOR_1148 or SOR_1711 | -
MNXR55886_i: 2'-Deoxyadenosine 5'-diphosphate:oxidized-thioredoxin 2'-oxidoreductase | thioredoxin + ADP ⇌ thioredoxin disulfide + H2O + dADP | intracellular | 1.17.4.1 | SOR_1080 or SOR_1081 or MetaCyc_GH8G_1080_MONOMER or MetaCyc_GH8G_1081_MONOMER | -
MNXR55198_i: ATP:dAMP phosphotransferase | dADP + ADP ⇌ ATP + dAMP | intracellular | 2.7.4.11, 2.7.4.3 | SOR_1757 | -
MNXR4647_i: 2'-Deoxyguanosine 5'-triphosphate:oxydized-thioredoxin 2'-oxidoreductase | thioredoxin + GTP ⇌ thioredoxin disulfide + H2O + dGTP(3-) | intracellular | 1.17.4.2 | SOR_1785 | -
MNXR55762_i: ATP:dGDP phosphotransferase | H(+) + ATP + dGDP ⇌ dGTP(3-) + ADP | intracellular | 2.7.4.6 | SOR_1711 or SOR_1148 or MetaCyc_GH8G_1711_MONOMER | -
MNXR14583_i: Deoxyguanosine 5'-triphosphate:DNA deoxynucleotidyltransferase (DNA-directed) | diphosphate(3-) + DNA ⇌ dGTP(3-) + DNA | intracellular | 2.7.7.7 | SOR_0002 or SOR_0209 or SOR_0780 or SOR_0833 or SOR_1102 or SOR_1150 or SOR_1225 or SOR_1940 | -
MNXR59293_i: dGTP:pyruvate 2-O-phosphotransferase | pyruvate + dGTP(3-) ⇌ H(+) + dGDP + phosphoenolpyruvate | intracellular | 2.7.1.40 | SOR_1148 or SOR_1711 | -
MNXR54984_i: AMP:diphosphate phospho-D-ribosyltransferase | adenine + 5-phosphoribosyl diphosphate ⇌ diphosphate(3-) + AMP | intracellular | 2.4.2.7, 2.4.2.8 | SOR_1461 or MetaCyc_GH8G_1461_MONOMER | -
MNXR2788_i: Xanthosine-5'-phosphate:ammonia ligase (AMP-forming) | 2 H(+) + diphosphate(3-) + GMP(3-) + AMP ⇌ NH4(+) + 5'-xanthylate(2-) + ATP | intracellular | 6.3.4.1, 6.3.5.2 | SOR_1131 or MetaCyc_GH8G_1131_MONOMER | -
MNXR1403_i: Deoxyadenosine aminohydrolase | H(+) + H2O + 2'-deoxyadenosine ⇌ NH4(+) + 2'-deoxyinosine | intracellular | 3.5.4.17, 3.5.4.4 | - | -
MNXR4527_i: Deoxyinosine:orthophosphate ribosyltransferase | hypoxanthine + 2-deoxy-alpha-D-ribose 1-phosphate(2-) ⇌ phosphate + 2'-deoxyinosine | intracellular | 2.4.2.1, 2.4.2.4 | SOR_1184 or SOR_1186 or MetaCyc_GH8G_1184_MONOMER or MetaCyc_GH8G_1186_MONOMER | -
MNXR2844_i: Guanine aminohydrolase | H(+) + H2O + guanine ⇌ NH4(+) + 9H-xanthine | intracellular | 3.5.4.3 | MetaCyc_GH8G_772_MONOMER | -
MNXR466_i: Adenosine aminohydrolase | H(+) + H2O + adenosine ⇌ NH4(+) + inosine | intracellular | 3.5.4.4 | - | -
MNXR4526_i: inosine:phosphate alpha-D-ribosyltransferase | hypoxanthine + alpha-D-ribose 1-phosphate(2-) ⇌ inosine + phosphate | intracellular | 2.4.2.1, 2.4.2.15, 2.4.2.44 | SOR_1184 or SOR_1186 or MetaCyc_GH8G_1184_MONOMER or MetaCyc_GH8G_1186_MONOMER | -
MNXR4528_i: Xanthosine:orthophosphate ribosyltransferase | 9H-xanthine + alpha-D-ribose 1-phosphate(2-) ⇌ xanthosine + phosphate | intracellular | 2.4.2.-, 2.4.2.1 | SOR_1184 or SOR_1186 or MetaCyc_GH8G_1184_MONOMER or MetaCyc_GH8G_1186_MONOMER | -
MNXR3872_i: Xanthosine 5'-phosphate phosphohydrolase | H2O + 5'-xanthylate(2-) ⇌ xanthosine + phosphate | intracellular | 3.1.3.5 | MetaCyc_GH8G_1910_MONOMER | -
MNXR56050_i: XMP:pyrophosphate phosphoribosyltransferase | 9H-xanthine + 5-phosphoribosyl diphosphate ⇌ diphosphate(3-) + 5'-xanthylate(2-) | intracellular | 2.4.2.22, 2.4.2.8 | SOR_0012 or SOR_0461 or MetaCyc_GH8G_461_MONOMER | -
MNXR55640_i: IMP:diphosphate phospho-D-ribosyltransferase | hypoxanthine + 5-phosphoribosyl diphosphate ⇌ diphosphate(3-) + IMP(2-) | intracellular | 2.4.2.8 | SOR_0012 or MetaCyc_GH8G_12_MONOMER or MetaCyc_GH8G_461_MONOMER | -
MNXR3100_i: IMP:NAD+ oxidoreductase | H(+) + NADH(2-) + 5'-xanthylate(2-) ⇌ IMP(2-) + H2O + NAD(+) | intracellular | 1.1.1.205 | SOR_1976 or MetaCyc_GH8G_1976_MONOMER | -
MNXR3904_i: Inosine 5'-triphosphate pyrophosphohydrolase | H2O + ITP(3-) ⇌ H(+) + diphosphate(3-) + IMP(2-) | intracellular | 3.6.1.-, 3.6.1.19, 3.6.1.8 | SOR_0347 | -
MNXR3099_i: IMP 1,2-hydrolase (decyclizing) | IMP(2-) + H2O ⇌ 5-formamido-1-(5-phospho-D-ribosyl)imidazole-4-carboxamide(2-) | intracellular | 2.1.2.3, 3.5.4.10 | SOR_0047 or MetaCyc_GH8G_47_MONOMER | -
MNXR588_i: 10-Formyltetrahydrofolate:5'-phosphoribosyl-5-amino-4-imidazolecarboxamide formyltransferase | 10-formyltetrahydrofolate(2-) + 5-amino-1-(5-phospho-D-ribosyl)imidazole-4-carboxamide(2-) ⇌ 5-formamido-1-(5-phospho-D-ribosyl)imidazole-4-carboxamide(2-) + (6S)-5,6,7,8-tetrahydrofolate | intracellular | 2.1.2.3 | SOR_0047 or SOR_0045 or SOR_0932 or MetaCyc_GH8G_47_MONOMER | -
MNXR589_i: 5-formaminoimidazole-4-carboxamide-1-beta-D-ribofuranosyl 5'-monophosphate synthetase | ATP + 5-amino-1-(5-phospho-D-ribosyl)imidazole-4-carboxamide(2-) + formate ⇌ 5-formamido-1-(5-phospho-D-ribosyl)imidazole-4-carboxamide(2-) + ADP + phosphate | intracellular | 6.3.4.- | SOR_0047 | -
MNXR2551_i: 10-Formyltetrahydrofolate:5'-phosphoribosylglycinamide formyltransferase | H(+) + N(2)-formyl-N(1)-(5-phospho-D-ribosyl)glycinamide(2-) + (6S)-5,6,7,8-tetrahydrofolate ⇌ 10-formyltetrahydrofolate(2-) + N(1)-(5-phospho-D-ribosyl)glycinamide(1-) | intracellular | 2.1.2.2 | SOR_0045 or SOR_0047 or SOR_0932 or MetaCyc_GH8G_45_MONOMER | -
MNXR4421_i: 5-Phospho-D-ribosylamine:glycine ligase (ADP-forming) | H(+) + N(1)-(5-phospho-D-ribosyl)glycinamide(1-) + ADP + phosphate ⇌ glycine + ATP + 5-phosphonato-D-ribosylaminium(1-) | intracellular | 6.3.4.13 | SOR_0049 or MetaCyc_GH8G_49_MONOMER | -
MNXR6198_i: 5-Formiminotetrahydrofolate:glycine N-formiminotransferase | glycine + 5-formimidoyltetrahydrofolate(2-) ⇌ N-formimidoylglycine zwitterion + (6S)-5,6,7,8-tetrahydrofolate | intracellular | 2.1.2.4 | MetaCyc_GH8G_132_MONOMER | -
MNXR56494_i: 5'-Inosinate phosphoribohydrolase | hypoxanthine + D-ribose 5-phosphate ⇌ IMP(2-) + H2O | intracellular | 3.2.2.12 | SOR_0012 | -
MNXR55611_i: GMP:diphosphate 5-phospho-alpha-D-ribosyltransferase | guanine + 5-phosphoribosyl diphosphate ⇌ diphosphate(3-) + GMP(3-) | intracellular | 2.4.2.22, 2.4.2.7, 2.4.2.8 | SOR_0012 or SOR_0461 or SOR_1461 or MetaCyc_GH8G_12_MONOMER or MetaCyc_GH8G_461_MONOMER | -
MNXR3897_i: GTP diphosphohydrolase (diphosphate-forming) | H2O + GTP ⇌ H(+) + diphosphate(3-) + GMP(3-) | intracellular | 3.5.4.25, 3.6.1.19, 3.6.1.55, 3.6.1.8, 3.6.1.9 | SOR_0347 | -
MNXR3896_i: XTP pyrophosphohydrolase | H(+) + diphosphate(3-) + 5'-xanthylate(2-) ⇌ XTP(3-) + H2O | intracellular | 3.6.1.-, 3.6.1.19 | SOR_0347 | -
MNXR55792_i: 2'-Deoxyinosine-5'-triphosphate pyrophosphohydrolase | dITP + H2O ⇌ H(+) + diphosphate(3-) + dIMP | intracellular | 3.6.1.-, 3.6.1.19 | SOR_0347 | -
MNXR54985_i: 1-(5'-Phosphoribosyl)-5-amino-4-imidazolecarboxamide:pyrophosphate phosphoribosyltransferase | 5-phosphoribosyl diphosphate + 5-amino-4-imidazolecarboxyamide ⇌ diphosphate(3-) + 5-amino-1-(5-phospho-D-ribosyl)imidazole-4-carboxamide(2-) | intracellular | 2.4.2.7 | SOR_1461 | -
MNXR515_i: 1-(5'-Phosphoribosyl)-5-amino-4-(N-succinocarboxamide)-imidazole AMP-lyase | (2S)-2-[5-amino-1-(5-O-phosphonato-beta-D-ribosyl)imidazole-4-carboxamido]succinate ⇌ 5-amino-1-(5-phospho-D-ribosyl)imidazole-4-carboxamide(2-) + fumarate(2-) | intracellular | 4.3.2.2 | SOR_0053 or MetaCyc_GH8G_53_MONOMER | -
MNXR485_i: ATP diphosphate-lyase (cyclizing; 3',5'-cyclic-AMP-forming) | ATP ⇌ diphosphate(3-) + 3',5'-cyclic AMP(1-) | intracellular | 4.6.1.1 | MetaCyc_GH8G_942_MONOMER | -
MNXR55843_i: guanosine-3',5'-bis(diphosphate) 3'-diphosphohydrolase | H(+) + guanosine 3',5'-bis(diphosphate) + H2O ⇌ diphosphate(3-) + GDP(2-) | intracellular | 3.1.7.2 | MetaCyc_GH8G_1513_MONOMER | -
MNXR55757_i: ATP:GDP phosphotransferase | H(+) + GTP + ADP ⇌ ATP + GDP(2-) | intracellular | 2.7.4.6, 2.7.4.8 | SOR_1711 or SOR_1148 | -
MNXR55786_i: GTP phosphohydrolase | H(+) + H2O + GTP ⇌ H(+) + GDP(2-) + phosphate | intracellular | 3.6.1.15, 3.6.1.3, 3.6.1.5, 3.6.5.-, 3.6.5.1, 3.6.5.2, 3.6.5.3, 3.6.5.4, 3.6.5.5, 3.6.5.6, 3.6.5.n1 | MetaCyc_GH8G_1722_MONOMER | -
MNXR56288_i: R02141 | H(+) + 4-ureido-5-imidazole carboxylate ⇌ 9H-xanthine + H2O | intracellular | 3.5.2.- | - | -
MNXR55861_i: ATP:D-ribose-5-phosphate diphosphotransferase | H(+) + AMP + 5-phosphoribosyl diphosphate ⇌ ATP + D-ribose 5-phosphate | intracellular | 2.7.6.1 | SOR_0029 or SOR_0941 or MetaCyc_GH8G_29_MONOMER or MetaCyc_GH8G_941_MONOMER | -
MNXR55844_i: D-Ribose 1,5-phosphomutase | alpha-D-ribose 1-phosphate(2-) ⇌ D-ribose 5-phosphate | intracellular | 5.4.2.2, 5.4.2.7 | SOR_1188 or SOR_0952 or MetaCyc_GH8G_1188_MONOMER | -
MNXR54983_i: ADP-ribose ribophosphohydrolase | H2O + ADP-D-ribose ⇌ 2 H(+) + AMP + D-ribose 5-phosphate | intracellular | 3.6.1.-, 3.6.1.13, 3.6.1.21, 3.6.1.53 | SOR_1106 | -
MNXR4425_i: 1-(5-Phosphoribosyl)-5-amino-4-carboxyimidazole:L-aspartate ligase (ADP-forming) | H(+) + (2S)-2-[5-amino-1-(5-O-phosphonato-beta-D-ribosyl)imidazole-4-carboxamido]succinate + ADP + phosphate ⇌ ATP + L-aspartate(1-) + 5-amino-1-(5-phosphonato-D-ribosyl)imidazole-4-carboxylate | intracellular | 6.3.2.6 | SOR_0041 or MetaCyc_GH8G_41_MONOMER or MetaCyc_GH8G_42_MONOMER | -
MNXR591_i: 5-carboxyamino-1-(5-phospho-D-ribosyl)imidazole carboxymutase | 5-amino-1-(5-phosphonato-D-ribosyl)imidazole-4-carboxylate ⇌ 5-carboxylatoamino-1-(5-O-phosphonato-D-ribosyl)imidazole(3-) | intracellular | 5.4.99.18 | SOR_0050 or MetaCyc_GH8G_50_MONOMER | -
MNXR883_i: ATP:ADP phosphatransferase | ATP + ADP ⇌ ATP + ADP | intracellular | 2.4.2.12, 2.7.4.6, 3.6.4.10 | SOR_1711 or SOR_1148 | -
MNXR479_i: ATP:AMP phosphotransferase | AMP + ATP ⇌ 2 ADP | intracellular | 2.7.4.3 | SOR_1757 or MetaCyc_GH8G_1757_MONOMER | -
MNXR55766_i: ATP:IDP phosphotransferase | H(+) + ATP + IDP ⇌ ITP(3-) + ADP | intracellular | 2.7.4.6 | SOR_1711 | -
MNXR4522_i: Adenosine:phosphate alpha-D-ribosyltransferase | adenosine + phosphate ⇌ adenine + alpha-D-ribose 1-phosphate(2-) | intracellular | 2.4.2.1, 2.4.2.28 | SOR_1184 or SOR_1186 or MetaCyc_GH8G_1184_MONOMER or MetaCyc_GH8G_1186_MONOMER | -
MNXR4523_i: Deoxyadenosine:orthophosphate ribosyltransferase | adenine + 2-deoxy-alpha-D-ribose 1-phosphate(2-) ⇌ 2'-deoxyadenosine + phosphate | intracellular | 2.4.2.1, 2.4.2.4 | SOR_1184 or SOR_1186 | -
MNXR56080_i: Adenosine ribohydrolase | H2O + adenosine ⇌ adenine + beta-D-ribose | intracellular | 3.2.2.1, 3.2.2.7, 3.2.2.8 | SOR_1184 or SOR_1186 | -
MNXR4524_i: guanosine:phosphate alpha-D-ribosyltransferase | guanine + alpha-D-ribose 1-phosphate(2-) ⇌ guanosine + phosphate | intracellular | 2.4.2.1, 2.4.2.15 | SOR_1184 or SOR_1186 or MetaCyc_GH8G_1184_MONOMER or MetaCyc_GH8G_1186_MONOMER | -
MNXR4525_i: Deoxyguanosine:orthophosphate ribosyltransferase | guanine + 2-deoxy-alpha-D-ribose 1-phosphate(2-) ⇌ 2'-deoxyguanosine + phosphate | intracellular | 2.4.2.1, 2.4.2.4 | SOR_1184 or SOR_1186 or MetaCyc_GH8G_1184_MONOMER or MetaCyc_GH8G_1186_MONOMER | -
MNXR55758_i: ATP:dIDP phosphotransferase | dIDP + ATP ⇌ dITP + ADP | intracellular | 2.7.4.6 | SOR_1711 | -
MNXR55609_i: guanosine 3'-diphosphate 5'-triphosphate 5'-phosphohydrolase | 2 H(+) + guanosine 3',5'-bis(diphosphate) + phosphate ⇌ H(+) + guanosine 3'-diphosphate 5'-triphosphate + H2O | intracellular | 3.6.1.11, 3.6.1.40 | - | -
MNXR55610_i: ATP:GTP 3'-diphosphotransferase | H(+) + AMP + guanosine 3'-diphosphate 5'-triphosphate ⇌ ATP + GTP | intracellular | 2.7.6.5 | SOR_0943 or SOR_1513 or MetaCyc_GH8G_1513_MONOMER | -
MNXR892_i: ATP phosphohydrolase | H2O + ATP ⇌ H(+) + ADP + phosphate | intracellular | 3.6.3.6 | MetaCyc_GH8G_664_MONOMER or MetaCyc_GH8G_1950_MONOMER or MetaCyc_GH8G_1931_MONOMER or MetaCyc_GH8G_1932_MONOMER | -